Porphyrin metabolism - Streptomyces lydicus 103
KEGG pathway slc00860
Organism: Streptomyces lydicus 103 (Prokaryotes > Bacteria > Actinomycetota > Streptomyces)
Derived from the reference map by orthology, which does not show that the pathway is active here.
Class: Metabolism > Metabolism of cofactors and vitamins

Porphyrins are a group of chemical compounds with the backbone ring structure consisting of four linked pyrrole units. Metal complexes of porphyrins, as well as those of corrinoids with the one-carbon shorter ring structure, play important biological roles. They include iron-containing heme, magnesium-containing chlorophyll, nickel-containing coenzyme F430 and cobalt-containing cobamide (such as vitamin B12 coenzyme) as shown in this map.

[Cobalamin biosynthesis, cobyrinate a,c-diamide => cobalamin (module M00122, complete in this genome)]
Step 1: Cob(II)yrinate a,c diamide => Adenosyl cobyrinate a,c diamide. 2 ATP + 2 Cob(II)yrinate a,c diamide + [Reduced NADPH---hemoprotein reductase] <=> 2 Triphosphate + 2 Adenosyl cobyrinate a,c diamide + [Oxidized NADPH---hemoprotein reductase] (R12184, EC 2.5.1.17). Catalysed by cob(I)alamin adenosyltransferase: SL103_29035; cob(I)alamin adenosyltransferase: SL103_09885.
Step 2: Adenosyl cobyrinate a,c diamide => Adenosyl cobyrinate hexaamide. Adenosyl cobyrinate a,c diamide + 4 L-Glutamine + 4 ATP + 4 H2O <=> Adenosyl cobyrinate hexaamide + 4 L-Glutamate + 4 Orthophosphate + 4 ADP (R05225, EC 6.3.5.10). Catalysed by adenosylcobyric acid synthase: SL103_09895.
Step 3: Adenosyl cobyrinate hexaamide => Adenosyl cobinamide. ATP + Adenosyl cobyrinate hexaamide + (R)-1-Aminopropan-2-ol <=> ADP + Orthophosphate + Adenosyl cobinamide (R07302, EC 6.3.1.10). Catalysed by adenosylcobinamide-phosphate synthase: SL103_09900.
Step 4: Adenosyl cobinamide => Adenosyl cobinamide phosphate. Adenosyl cobinamide + ATP <=> Adenosyl cobinamide phosphate + ADP (R05221, EC 2.7.1.156). Catalysed by adenosylcobinamide kinase / adenosylcobinamide-phosphate guanylyltransferase: SL103_08420. Alternatively: Adenosyl cobinamide + GTP <=> Adenosyl cobinamide phosphate + GDP (R06558, EC 2.7.1.156). Catalysed by adenosylcobinamide kinase / adenosylcobinamide-phosphate guanylyltransferase: SL103_08420.
Alternative to steps 3-4: Adenosyl cobyrinate hexaamide => Adenosyl cobinamide phosphate. Adenosyl cobyrinate hexaamide + D-1-Aminopropan-2-ol O-phosphate + ATP <=> Adenosyl cobinamide phosphate + ADP + Orthophosphate (R06529, EC 6.3.1.10). Catalysed by adenosylcobinamide-phosphate synthase: SL103_09900.
Step 5: Adenosyl cobinamide phosphate => Adenosine-GDP-cobinamide. Adenosyl cobinamide phosphate + GTP <=> Adenosine-GDP-cobinamide + Diphosphate (R05222, EC 2.7.7.62). Catalysed by adenosylcobinamide kinase / adenosylcobinamide-phosphate guanylyltransferase: SL103_08420.
Step 6: New starting compound: Dimethylbenzimidazole => N1-(5-Phospho-alpha-D-ribosyl)-5,6-dimethylbenzimidazole. Nicotinate D-ribonucleotide + Dimethylbenzimidazole <=> Nicotinate + N1-(5-Phospho-alpha-D-ribosyl)-5,6-dimethylbenzimidazole + H+ (R04148, EC 2.4.2.21). Catalysed by nicotinate-nucleotide--dimethylbenzimidazole phosphoribosyltransferase: SL103_08410, SL103_11735.
Step 7: N1-(5-Phospho-alpha-D-ribosyl)-5,6-dimethylbenzimidazole => alpha-Ribazole. N1-(5-Phospho-alpha-D-ribosyl)-5,6-dimethylbenzimidazole + H2O <=> alpha-Ribazole + Orthophosphate (R04594, EC 3.1.3.73). Catalysed by ribonuclease H / adenosylcobalamin/alpha-ribazole phosphatase: SL103_07715.
Step 8: Adenosine-GDP-cobinamide + alpha-Ribazole => Cobamide coenzyme. Cobamide coenzyme + GMP <=> Adenosine-GDP-cobinamide + alpha-Ribazole (R05223, EC 2.7.8.26). Catalysed by adenosylcobinamide-GDP ribazoletransferase: SL103_08390.

[Heme biosynthesis, bacteria, glutamyl-tRNA => coproporphyrin III => heme (module M00926, complete in this genome)]
Step 1: L-Glutamyl-tRNA(Glu) => (S)-4-Amino-5-oxopentanoate. L-Glutamyl-tRNA(Glu) + NADPH + H+ <=> (S)-4-Amino-5-oxopentanoate + tRNA(Glu) + NADP+ (R04109, EC 1.2.1.70). Catalysed by glutamyl-tRNA reductase: SL103_01505.
Step 2: (S)-4-Amino-5-oxopentanoate => 5-Aminolevulinate. 5-Aminolevulinate <=> (S)-4-Amino-5-oxopentanoate (R02272, EC 5.4.3.8). Catalysed by glutamate-1-semialdehyde 2,1-aminomutase: SL103_01610.
Step 3: 5-Aminolevulinate => Porphobilinogen. 2 5-Aminolevulinate <=> Porphobilinogen + 2 H2O (R00036, EC 4.2.1.24). Catalysed by porphobilinogen synthase: SL103_01520.
Step 4: Porphobilinogen => Hydroxymethylbilane. 4 Porphobilinogen + H2O <=> Hydroxymethylbilane + 4 Ammonia (R00084, EC 2.5.1.61). Catalysed by hydroxymethylbilane synthase: SL103_01510, SL103_17805.
Step 5: Hydroxymethylbilane => Uroporphyrinogen III. Hydroxymethylbilane <=> Uroporphyrinogen III + H2O (R03165, EC 4.2.1.75). Catalysed by uroporphyrinogen-III synthase: SL103_04540; uroporphyrinogen III methyltransferase / synthase: SL103_01515.
Step 6: Uroporphyrinogen III => Coproporphyrinogen III. Uroporphyrinogen III <=> Coproporphyrinogen III + 4 CO2 (R03197, EC 4.1.1.37). Catalysed by uroporphyrinogen decarboxylase: SL103_26145.
Step 7: Coproporphyrinogen III => Coproporphyrin III. Coproporphyrinogen III + 3 Oxygen <=> Coproporphyrin III + 3 Hydrogen peroxide (R04178, EC 1.3.3.15). Catalysed by protoporphyrinogen/coproporphyrinogen III oxidase: SL103_26120.
Step 8: Coproporphyrin III => Fe-coproporphyrin III. Fe-coproporphyrin III + 2 H+ <=> Coproporphyrin III + Fe2+ (R11329, EC 4.99.1.9). Catalysed by protoporphyrin/coproporphyrin ferrochelatase: SL103_26825.
Step 9: Fe-coproporphyrin III => Heme. Fe-coproporphyrin III + 2 Hydrogen peroxide <=> Heme + 2 CO2 + 4 H2O (R11522, EC 1.3.98.5). Catalysed by hydrogen peroxide-dependent heme synthase: SL103_26115.

[Siroheme biosynthesis, glutamyl-tRNA => siroheme (module M00846, complete in this genome)]
Step 1: L-Glutamyl-tRNA(Glu) => (S)-4-Amino-5-oxopentanoate. Reaction R04109 (SL103_01505), as in step 1 of module M00926.
Step 2: (S)-4-Amino-5-oxopentanoate => 5-Aminolevulinate. Reaction R02272 (SL103_01610), as in step 2 of module M00926.
Step 3: 5-Aminolevulinate => Porphobilinogen. Reaction R00036 (SL103_01520), as in step 3 of module M00926.
Step 4: Porphobilinogen => Hydroxymethylbilane. Reaction R00084 (SL103_01510, SL103_17805), as in step 4 of module M00926.
Step 5: Hydroxymethylbilane => Uroporphyrinogen III. Reaction R03165 (SL103_04540, SL103_01515), as in step 5 of module M00926.
Step 6: Uroporphyrinogen III => Precorrin 2. 2 S-Adenosyl-L-methionine + Uroporphyrinogen III <=> 2 S-Adenosyl-L-homocysteine + Precorrin 2 (R03194, EC 2.1.1.107). Catalysed by uroporphyrin-III C-methyltransferase / precorrin-2 dehydrogenase / sirohydrochlorin ferrochelatase: SL103_11740; uroporphyrinogen III methyltransferase / synthase: SL103_01515.
Step 7: Precorrin 2 => Sirohydrochlorin. Precorrin 2 + NAD+ <=> Sirohydrochlorin + NADH + H+ (R03947, EC 1.3.1.76). Catalysed by uroporphyrin-III C-methyltransferase / precorrin-2 dehydrogenase / sirohydrochlorin ferrochelatase: SL103_11740.
Step 8: Sirohydrochlorin => Siroheme. Siroheme + 2 H+ <=> Fe2+ + Sirohydrochlorin (R02864, EC 4.99.1.4). Catalysed by uroporphyrin-III C-methyltransferase / precorrin-2 dehydrogenase / sirohydrochlorin ferrochelatase: SL103_11740.

[Cobalamin biosynthesis, anaerobic, uroporphyrinogen III => sirohydrochlorin => cobyrinate a,c-diamide (module M00924, partly present)]
Step 1: Uroporphyrinogen III => Precorrin 2. Reaction R03194 (SL103_11740, SL103_01515), as in step 6 of module M00846.
Step 2: Precorrin 2 => Sirohydrochlorin. Reaction R03947 (SL103_11740), as in step 7 of module M00846.
Step 3: Sirohydrochlorin => Cobalt-sirohydrochlorin. Sirohydrochlorin + Cobalt ion <=> Cobalt-sirohydrochlorin + 2 H+ (R05807, EC 4.99.1.3). Catalysed by sirohydrochlorin cobaltochelatase: SL103_09865.
Step 4: Cobalt-sirohydrochlorin => Cobalt-factor III. Cobalt-sirohydrochlorin + S-Adenosyl-L-methionine <=> Cobalt-factor III + S-Adenosyl-L-homocysteine (R05808, EC 2.1.1.151). Catalysed by precorrin-2 C20-methyltransferase / precorrin-3B C17-methyltransferase: SL103_00570.
Step 5: Cobalt-factor III => Cobalt-precorrin 4. Reaction R11580. No gene is listed for this step.
Step 6: Cobalt-precorrin 4 => Cobalt-precorrin 5A. Cobalt-precorrin 4 + S-Adenosyl-L-methionine <=> Cobalt-precorrin 5A + S-Adenosyl-L-homocysteine (R05810, EC 2.1.1.271). Catalysed by precorrin-4/cobalt-precorrin-4 C11-methyltransferase: SL103_00525.
Step 7: Cobalt-precorrin 5A => Cobalt-precorrin 5B. Cobalt-precorrin 5A + H2O <=> Cobalt-precorrin 5B + Acetaldehyde (R07772, EC 3.7.1.12). Catalysed by cobalt-precorrin 5A hydrolase: SL103_09870.
Step 8: Cobalt-precorrin 5B => Cobalt-precorrin 6. Cobalt-precorrin 5B + S-Adenosyl-L-methionine <=> Cobalt-precorrin 6 + S-Adenosyl-L-homocysteine (R07773, EC 2.1.1.195). Catalysed by cobalt-precorrin-5B (C1)-methyltransferase: SL103_00535.
Step 9: Cobalt-precorrin 6 => Cobalt-dihydro-precorrin 6. Cobalt-precorrin 6 + NADH + H+ <=> Cobalt-dihydro-precorrin 6 + NAD+ (R05812, EC 1.3.1.106). Catalysed by precorrin-6A/cobalt-precorrin-6A reductase: SL103_00540.
Step 10: Cobalt-dihydro-precorrin 6 => Cobalt-precorrin 7. Cobalt-dihydro-precorrin 6 + S-Adenosyl-L-methionine <=> Cobalt-precorrin 7 + S-Adenosyl-L-homocysteine + CO2 (R07774, EC 2.1.1.196). Catalysed by precorrin-6B C5,15-methyltransferase / cobalt-precorrin-6B C5,C15-methyltransferase: SL103_11730, SL103_00520.
Step 11: Cobalt-precorrin 7 => Cobalt-precorrin 8. Cobalt-precorrin 7 + S-Adenosyl-L-methionine <=> Cobalt-precorrin 8 + S-Adenosyl-L-homocysteine (R07775, EC 2.1.1.289). Catalysed by precorrin-6B C5,15-methyltransferase / cobalt-precorrin-6B C5,C15-methyltransferase: SL103_11730, SL103_00520.
Step 12: Cobalt-precorrin 8 <=> Cobyrinate (R05814, EC 5.4.99.60). Catalysed by precorrin-8X/cobalt-precorrin-8 methylmutase: cobH (SL103_00575).
Step 13: Cobyrinate => Cob(II)yrinate a,c diamide. Cobyrinate + 2 L-Glutamine + 2 ATP + 2 H2O <=> Cob(II)yrinate a,c diamide + 2 L-Glutamate + 2 ADP + 2 Orthophosphate (R05815, EC 6.3.5.11). Catalysed by cobyrinic acid a,c-diamide synthase: SL103_09880.

[Cobalamin biosynthesis, aerobic, uroporphyrinogen III => precorrin 2 => cobyrinate a,c-diamide (module M00925, partly present)]
Step 1: Uroporphyrinogen III => Precorrin 2. Reaction R03194 (SL103_11740, SL103_01515), as in step 6 of module M00846.
Step 2: Precorrin 2 => Precorrin 3A. S-Adenosyl-L-methionine + Precorrin 2 <=> S-Adenosyl-L-homocysteine + Precorrin 3A + H+ (R03948, EC 2.1.1.130). Catalysed by precorrin-2 C20-methyltransferase / precorrin-3B C17-methyltransferase: SL103_00570.
Step 3: Precorrin 3A => Precorrin 3B. Precorrin 3A + Oxygen + NADH + H+ <=> Precorrin 3B + NAD+ + H2O (R05217, EC 1.14.13.83). Catalysed by precorrin-3B synthase: SL103_00580.
Step 4: Precorrin 3B => Precorrin 4. S-Adenosyl-L-methionine + Precorrin 3B <=> S-Adenosyl-L-homocysteine + Precorrin 4 (R05180, EC 2.1.1.131). Catalysed by precorrin-2 C20-methyltransferase / precorrin-3B C17-methyltransferase: SL103_00570.
Step 5: Precorrin 4 => Precorrin 5. S-Adenosyl-L-methionine + Precorrin 4 <=> S-Adenosyl-L-homocysteine + Precorrin 5 (R05181, EC 2.1.1.133). Catalysed by precorrin-4/cobalt-precorrin-4 C11-methyltransferase: SL103_00525.
Step 6: Precorrin 5 => Precorrin 6X. Reaction R05219. No gene is listed for this step.
Step 7: Precorrin 6X => Precorrin 6Y. Precorrin 6Y + NADP+ <=> Precorrin 6X + NADPH + H+ (R05150, EC 1.3.1.54). Catalysed by precorrin-6A/cobalt-precorrin-6A reductase: SL103_00540.
Step 8: Precorrin 6Y => Precorrin 8X. 2 S-Adenosyl-L-methionine + Precorrin 6Y <=> 2 S-Adenosyl-L-homocysteine + Precorrin 8X + CO2 (R05149, EC 2.1.1.132). Catalysed by precorrin-6B C5,15-methyltransferase / cobalt-precorrin-6B C5,C15-methyltransferase: SL103_11730, SL103_00520.
Step 9: Precorrin 8X <=> Hydrogenobyrinate (R05177, EC 5.4.99.61). Catalysed by precorrin-8X/cobalt-precorrin-8 methylmutase: cobH.
Step 10: Hydrogenobyrinate => Hydrogenobyrinate a,c diamide. Hydrogenobyrinate + 2 L-Glutamine + 2 ATP + 2 H2O <=> Hydrogenobyrinate a,c diamide + 2 Orthophosphate + 2 L-Glutamate + 2 ADP (R05224, EC 6.3.5.9). Catalysed by cobyrinic acid a,c-diamide synthase: SL103_09880.
Step 11: Hydrogenobyrinate a,c diamide => Cob(II)yrinate a,c diamide. Hydrogenobyrinate a,c diamide + Cobalt ion + ATP + H2O <=> Cob(II)yrinate a,c diamide + Orthophosphate + ADP + H+ (R05227, EC 6.6.1.2). Catalysed by cobaltochelatase CobN: SL103_00585.

[Heme biosynthesis, plants and bacteria, glutamate => heme (module M00121, partly present)]
Step 1: L-Glutamate => L-Glutamyl-tRNA(Glu). tRNA(Glu) + L-Glutamate + ATP <=> L-Glutamyl-tRNA(Glu) + Diphosphate + AMP (R05578, EC 6.1.1.17). Catalysed by glutamyl-tRNA synthetase: SL103_28125.
Step 2: L-Glutamyl-tRNA(Glu) => (S)-4-Amino-5-oxopentanoate. Reaction R04109 (SL103_01505), as in step 1 of module M00926.
Step 3: (S)-4-Amino-5-oxopentanoate => 5-Aminolevulinate. Reaction R02272 (SL103_01610), as in step 2 of module M00926.
Step 4: 5-Aminolevulinate => Porphobilinogen. Reaction R00036 (SL103_01520), as in step 3 of module M00926.
Step 5: Porphobilinogen => Hydroxymethylbilane. Reaction R00084 (SL103_01510, SL103_17805), as in step 4 of module M00926.
Step 6: Hydroxymethylbilane => Uroporphyrinogen III. Reaction R03165 (SL103_04540, SL103_01515), as in step 5 of module M00926.
Step 7: Uroporphyrinogen III => Coproporphyrinogen III. Reaction R03197 (SL103_26145), as in step 6 of module M00926.
Step 8: Coproporphyrinogen III => Protoporphyrinogen IX. Reaction R03220 or R06895. No gene is listed for this step.
Step 9: Protoporphyrinogen IX => Protoporphyrin. Protoporphyrinogen IX + 3 Oxygen <=> Protoporphyrin + 3 Hydrogen peroxide (R03222, EC 1.3.3.4). Catalysed by protoporphyrinogen/coproporphyrinogen III oxidase: SL103_26120.
Step 10: Protoporphyrin => Heme. Protoporphyrin + Fe2+ <=> Heme + 2 H+ (R00310, EC 4.98.1.1). Catalysed by protoporphyrin/coproporphyrin ferrochelatase: SL103_26825.

[Further reactions]
Glycine => 5-Aminolevulinate. Succinyl-CoA + Glycine <=> 5-Aminolevulinate + CoA + CO2 (R00830, EC 2.3.1.37). Catalysed by 5-aminolevulinate synthase: SL103_10720.
Cob(I)yrinate a,c diamide => Adenosyl cobyrinate a,c diamide. Cob(I)yrinate a,c diamide + ATP <=> Adenosyl cobyrinate a,c diamide + Triphosphate (R05220, EC 2.5.1.17). Catalysed by cob(I)alamin adenosyltransferase: SL103_29035; cob(I)alamin adenosyltransferase: SL103_09885.
Uroporphyrinogen I => Coproporphyrinogen I. Uroporphyrinogen I <=> Coproporphyrinogen I + 4 CO2 (R04972, EC 4.1.1.37). Catalysed by uroporphyrinogen decarboxylase: SL103_26145.
Protoporphyrin => Magnesium protoporphyrin. ATP + Protoporphyrin + Magnesium cation + H2O <=> ADP + Orthophosphate + Magnesium protoporphyrin + 2 H+ (R03877, EC 6.6.1.1). Catalysed by magnesium chelatase subunit D: SL103_09890.
Fe2+ => Fe3+. Oxygen + 4 Fe2+ + 4 H+ <=> 4 Fe3+ + 2 H2O (R00078, EC 1.16.3.1). Catalysed by bacterioferritin: SL103_08695, SL103_12960, SL103_19505; multicopper oxidase: SL103_07985.
Biliverdin => Bilirubin. Bilirubin + Oxidised coenzyme F420-(gamma-Glu)n <=> Biliverdin + Reduced coenzyme F420-(gamma-Glu)n (R12481, EC 1.3.98.-). Catalysed by F420H(2)-dependent biliverdin reductase: SL103_01020, SL103_18750.
Heme => Heme O. Heme + H2O + trans,trans-Farnesyl diphosphate <=> Heme O + Diphosphate (R07411, EC 2.5.1.141). Catalysed by heme o synthase: SL103_09610.
Heme O => Heme A. Heme O + H2O + 2 Acceptor <=> Heme A + 2 Reduced acceptor (R07412, EC 1.17.99.9). Catalysed by heme a synthase: SL103_09625.
Heme => Biliverdin + Fe2+. Heme + 6 Reduced ferredoxin + 3 Oxygen + 6 H+ <=> Biliverdin + Fe2+ + CO + 6 Oxidized ferredoxin + 3 H2O (R11579, EC 1.14.15.20). Catalysed by heme oxygenase (biliverdin-producing, ferredoxin): SL103_07870.
Cob(I)alamin => Cobamide coenzyme. ATP + Cob(I)alamin <=> Triphosphate + Cobamide coenzyme (R01492, EC 2.5.1.17). Catalysed by cob(I)alamin adenosyltransferase: SL103_29035; cob(I)alamin adenosyltransferase: SL103_09885.
Cobinamide => Adenosyl cobinamide. ATP + Cobinamide <=> Triphosphate + Adenosyl cobinamide (R07268, EC 2.5.1.17). Catalysed by cob(I)alamin adenosyltransferase: SL103_29035; cob(I)alamin adenosyltransferase: SL103_09885.

[Compounds on the reference map, across all species]
L-Glutamate; Heme; Glycine; L-Threonine; Cobamide coenzyme; 5-Aminolevulinate; Bilirubin; Biliverdin; Cytochrome c; Cob(II)alamin; Siroheme; Cob(I)alamin; Porphobilinogen; Aquacob(III)alamin; Hydroxymethylbilane; Uroporphyrinogen III; Protoporphyrinogen IX; Hemoglobin; Chlorophyllide; Protoporphyrin; Precorrin 2; Uroporphyrin III; 4,5-Dioxopentanoate; Cyanocobalamin; Protochlorophyllide; L-Glutamyl-tRNA(Glu); Transferrin[Fe(II)]2; Dimethylbenzimidazole; Transferrin[Fe(III)]2; (R)-1-Aminopropan-2-ol; Coproporphyrinogen III; Aminoimidazole ribotide; Magnesium protoporphyrin; (S)-4-Amino-5-oxopentanoate; D-1-Aminopropan-2-ol O-phosphate; Magnesium protoporphyrin monomethyl ester; N1-(5-Phospho-alpha-D-ribosyl)-5,6-dimethylbenzimidazole; Chlorophyll a; Chlorophyll b; Uroporphyrinogen I; Uroporphyrin I; Coproporphyrinogen I; Coproporphyrin I; Coproporphyrin III; Precorrin 3A; Cobyrinate; Cobinamide; alpha-Ribazole; Coenzyme F430; Sirohydrochlorin; Apoferritin; Apotransferrin; Oxyhemoglobin; Myoglobin; Cytochrome a; Catalase; Peroxidase; (3Z)-Phycocyanobilin; Bilirubin beta-diglucuronide; L-Urobilinogen; I-Urobilinogen; D-Urobilinogen; L-Urobilin; Urobilin; D-Urobilin; Pheophytin a; Bacteriopheophytin; (3Z)-Phycoerythrobilin; (3Z)-Phytochromobilin; Precorrin 6Y; Precorrin 6X; Hydrogenobyrinate; Precorrin 3B; Precorrin 4; Precorrin 8X; Precorrin 5; Hydrogenobyrinate a,c diamide; Cob(II)yrinate a,c diamide; Cob(I)yrinate a,c diamide; Adenosyl cobyrinate a,c diamide; Adenosyl cobyrinate hexaamide; Adenosyl cobinamide; Adenosyl cobinamide phosphate; Adenosine-GDP-cobinamide; Bacteriochlorophyll a; Bacteriochlorophyll b; Cobalt-sirohydrochlorin; Cobalt-precorrin 4; Cobalt-precorrin 6; Cobalt-dihydro-precorrin 6; Cobalt-precorrin 8; 15,16-Dihydrobiliverdin; 13(1)-Hydroxy-magnesium-protoporphyrin IX 13-monomethyl ester; 13(1)-Oxo-magnesium-protoporphyrin IX 13-monomethyl ester; Divinylprotochlorophyllide; Divinyl chlorophyllide a; Divinylchlorophyll a; Zn-Bacteriochlorophyll a; L-Threonine O-3-phosphate; Fe2+; Fe3+; Heme A; Heme O; Cobalt-precorrin 5A; Cobalt-precorrin 5B; Cobalt-precorrin 7; 7(1)-Hydroxychlorophyllide a; Chlorophyllide b; Cobalt-factor III; Pheophorbide a; Red chlorophyll catabolite; Pyropheophorbide a; Primary fluorescent chlorophyll catabolite; 7(1)-Hydroxychlorophyll a; 3-Vinylbacteriochlorophyllide a; 3-Hydroxyethylbacteriochlorophyllide a; 3-Hydroxyethylchlorophyllide a; Bacteriochlorophyllide a; Bacteriochlorophyllide b; 8-Ethyl-12-methyl-3-vinylbacteriochlorophyllide d; Bacteriochlorophyllide d; Bacteriochlorophyllide c; Bacteriochlorophyll d; Bacteriochlorophyll c; Ferritin; 5-Oxo-delta-bilirubin; Geranylgeranyl bacteriochlorophyllide a; Fe-coproporphyrin III; 8,12-Diethyl-3-vinylbacteriochlorophyllide d; 12-Ethyl-8-propyl-3-vinylbacteriochlorophyllide d; 12-Ethyl-8-isobutyl-3-vinylbacteriochlorophyllide d; 8-Ethyl-12-methylbacteriochlorophyllide d; 8,12-Diethylbacteriochlorophyllide d; 12-Ethyl-8-propylbacteriochlorophyllide d; 12-Ethyl-8-isobutylbacteriochlorophyllide d; Geranylgeranyl bacteriochlorophyllide b; Nickel-sirohydrochlorin; Nickel-sirohydrochlorin a,c-diamide; 15,17(3)-Seco-F430-17(3)-acid; Bacteriochlorophyllide e; Biliverdin-IX-delta; Biliverdin-IX-beta; 5-Hydroxybenzimidazole; 12,18-Didecarboxysiroheme; Dihydro-heme d1; Heme d1; 5-Methoxybenzimidazole; 5-Methoxy-6-methylbenzimidazole

[Modules complete in this genome]
Cobalamin biosynthesis, cobyrinate a,c-diamide => cobalamin (M00122)
Siroheme biosynthesis, glutamyl-tRNA => siroheme (M00846)
Heme biosynthesis, bacteria, glutamyl-tRNA => coproporphyrin III => heme (M00926)

[Related pathways]
Purine metabolism; Alanine, aspartate and glutamate metabolism; Glycine, serine and threonine metabolism; Riboflavin metabolism
